Cardiolipin Biosynthesis CL(18:4(6Z,9Z,12Z,15Z)/20:2(11Z,14Z)/20:3(11Z,14Z,17Z)/20:2(11Z,14Z)) (SMP0329506)

Organism: Mus musculus
Category: Metabolite Pathway / Metabolic

Summary
Cardiolipin (CL) is an important component of the inner mitochondrial membrane where it constitutes about 20% of the total lipid composition. It is essential for the optimal function of numerous enzymes that are involved in mitochondrial energy metabolism (Wikipedia). Cardiolipin biosynthesis occurs mainly in the mitochondria, but there also exists an alternative synthesis route for CDP-diacylglycerol that takes place in the endoplasmic reticulum. This second route may supplement this pathway. All membrane-localized enzymes are coloured dark green in the image. First, dihydroxyacetone phosphate (or glycerone phosphate) from glycolysis is used by the cytosolic enzyme glycerol-3-phosphate dehydrogenase [NAD(+)] to synthesize sn-glycerol 3-phosphate. Second, the mitochondrial outer membrane enzyme glycerol-3-phosphate acyltransferase esterifies an acyl-group to the sn-1 position of sn-glycerol 3-phosphate to form 1-acyl-sn-glycerol 3-phosphate (lysophosphatidic acid or LPA). Third, the enzyme 1-acyl-sn-glycerol-3-phosphate acyltransferase converts LPA into phosphatidic acid (PA or 1,2-diacyl-sn-glycerol 3-phosphate) by esterifying an acyl-group to the sn-2 position of the glycerol backbone. PA is then transferred to the inner mitochondrial membrane to continue cardiolipin synthesis. Fourth, magnesium-dependent phosphatidate cytidylyltransferase catalyzes the conversion of PA into CDP-diacylglycerol. Fifth, CDP-diacylglycerol--glycerol-3-phosphate 3-phosphatidyltransferase synthesizes phosphatidylglycerophosphate (PGP). Sixth, phosphatidylglycerophosphatase and protein-tyrosine phosphatase dephosphorylates PGP to form phosphatidylglycerol (PG). Last, cardiolipin synthase catalyzes the synthesis of cardiolipin by transferring a phosphatidyl group from a second CDP-diacylglycerol to PG. It requires a divalent metal cation cofactor.

Reactions among these elements
1. Dihydroxyacetone phosphate + NADH => Glycerol 3-phosphate + NAD; catalyst: Glycerol-3-phosphate dehydrogenase [NAD(+)], cytoplasmic (Gpd1)
2. Stearidonoyl-CoA + Glycerol 3-phosphate => Coenzyme A + LysoPA(18:4(6Z,9Z,12Z,15Z)/0:0); catalyst: Glycerol-3-phosphate acyltransferase (Gpam)
3. LysoPA(18:4(6Z,9Z,12Z,15Z)/0:0) + Eicosadienoyl-CoA => Coenzyme A + PA(18:4(6Z,9Z,12Z,15Z)/20:2(11Z,14Z)); catalyst: 1-Acyl-sn-glycerol-3-phosphate acyltransferase epsilon

Proteins
Glycerol-3-phosphate dehydrogenase [NAD(+)], cytoplasmic (Gpd1, P13707); Glycerol-3-phosphate dehydrogenase [NAD(+)], cytoplasmic (Gpd1, Q5DTS5); 1-Acyl-sn-glycerol-3-phosphate acyltransferase epsilon (Agpat5, Q9D1E8); 1-acyl-sn-glycerol-3-phosphate acyltransferase epsilon (Agpat5, Q8CGN6); Phosphatidate cytidylyltransferase 2 (Cds2, Q99L43); Phosphatidate cytidylyltransferase 2 (Cds2, Q6NSU1); CDP-diacylglycerol--glycerol-3-phosphate 3-phosphatidyltransferase, mitochondrial (Pgs1, Q8BHF7); CDP-diacylglycerol--glycerol-3-phosphate 3-phosphatidyltransferase, mitochondrial (Pgs1, Q8R4R7); Phosphatidylglycerophosphatase and protein-tyrosine phosphatase 1 (Ptpmt1, Q66GT5); Phosphatidylglycerophosphatase and protein-tyrosine phosphatase 1 (Ptpmt1, Q9D622); Glycerol-3-phosphate acyltransferase; Cardiolipin synthase

Genes in the diagram
Gpam, Crls1

Metabolites
Coenzyme A; Cytidine monophosphate; Cytidine triphosphate; Dihydroxyacetone phosphate; Eicosadienoyl-CoA; Glycerol 3-phosphate; Hydrogen Ion; LysoPA(18:4(6Z,9Z,12Z,15Z)/0:0); NAD; NADH; PA(18:4(6Z,9Z,12Z,15Z)/20:2(11Z,14Z)); PG(16:0/16:0); Phosphate; Pyrophosphate; Stearidonoyl-CoA; Water

References
PMID 3027100, PMID 3755721, PMID 3015943, PMID 1721057, PMID 16682971, PMID 16141072